One subsystem of SRR9220446.asm1 (Gibbons-Lab/2021_microbiome_course_data), a genome-scale metabolic model of an organism or community that the file does not name: 22 reactions and 23 genes.
The model file names no subsystems; reactions are grouped by the subsystem or pathway that their identifiers have in BiGG, VMH, KEGG or MetaCyc, so a group may be only a fragment of its pathway.

- 4-Aminobutanoate [periplasm] + ATP [cytosol] + H2O [cytosol] → 4-Aminobutanoate [cytosol] + ADP [cytosol] + H+ [cytosol] + Phosphate [cytosol]. GABA transport via ABC system  periplasm, encoded by k141_15_18 and k141_53_32 and k141_89_99.
- L-alanine-L-glutamate [periplasm] + ATP [cytosol] + H2O [cytosol] → L-alanine-L-glutamate [cytosol] + ADP [cytosol] + H+ [cytosol] + Phosphate [cytosol]. L Alaninylglutamate  LalaLglu  transport via ABC system  periplasm, encoded by k141_73_148 and k141_73_149 and k141_73_150 and k141_73_151 and k141_73_152.
- L alaninylhistidine [periplasm] + ATP [cytosol] + H2O [cytosol] → ADP [cytosol] + L alaninylhistidine [cytosol] + H+ [cytosol] + Phosphate [cytosol]. L Alaninylhistidine  Ala His  transport via ABC system  periplasm, encoded by k141_73_148 and k141_73_149 and k141_73_150 and k141_73_151 and k141_73_152.
- L alaninylleucine [periplasm] + ATP [cytosol] + H2O [cytosol] → ADP [cytosol] + L alaninylleucine [cytosol] + H+ [cytosol] + Phosphate [cytosol]. L Alaninylleucine  Ala Leu  transport via ABC system  periplasm, encoded by k141_73_148 and k141_73_149 and k141_73_150 and k141_73_151 and k141_73_152.
- L alaninylthreonine [periplasm] + ATP [cytosol] + H2O [cytosol] → ADP [cytosol] + L alaninylthreonine [cytosol] + H+ [cytosol] + Phosphate [cytosol]. L Alaninylthreonine  Ala thr  transport via ABC system  periplasm, encoded by k141_73_148 and k141_73_149 and k141_73_150 and k141_73_151 and k141_73_152.
- L alaninyltryptophan [periplasm] + ATP [cytosol] + H2O [cytosol] → ADP [cytosol] + L alaninyltryptophan [cytosol] + H+ [cytosol] + Phosphate [cytosol]. L Alaninyltryptophan  Ala Trp  transport via ABC system  periplasm, encoded by k141_73_148 and k141_73_149 and k141_73_150 and k141_73_151 and k141_73_152.
- ATP [cytosol] + L-Carnosine [periplasm] + H2O [cytosol] → ADP [cytosol] + L-Carnosine [cytosol] + H+ [cytosol] + Phosphate [cytosol]. Carnosine transport via ABC system  periplasm, encoded by k141_73_148 and k141_73_149 and k141_73_150 and k141_73_151 and k141_73_152.
- ATP [cytosol] + H2O [cytosol] + D Valine [periplasm] → ADP [cytosol] + H+ [cytosol] + Phosphate [cytosol] + D Valine [cytosol]. D valine transport via ABC system  periplasm, encoded by k141_19_76 and k141_19_79 and k141_19_80 and k141_19_81 and k141_19_82.
- ATP [cytosol] + L glycinylglutamine [periplasm] + H2O [cytosol] → ADP [cytosol] + L glycinylglutamine [cytosol] + H+ [cytosol] + Phosphate [cytosol]. L Glycinylglutamine  Gly Gln  transport via ABC system  periplasm, encoded by k141_73_148 and k141_73_149 and k141_73_150 and k141_73_151 and k141_73_152.
- ATP [cytosol] + L glycinylglutamate [periplasm] + H2O [cytosol] → ADP [cytosol] + L glycinylglutamate [cytosol] + H+ [cytosol] + Phosphate [cytosol]. L Glycinylglutamate  Gly Glu  transport via ABC system  periplasm, encoded by k141_73_148 and k141_73_149 and k141_73_150 and k141_73_151 and k141_73_152.
- ATP [cytosol] + Glycylglycine [periplasm] + H2O [cytosol] → ADP [cytosol] + Glycylglycine [cytosol] + H+ [cytosol] + Phosphate [cytosol]. L Glycinilglycine  Gly Gly  transport via ABC system  periplasm, encoded by k141_73_148 and k141_73_149 and k141_73_150 and k141_73_151 and k141_73_152.
- ATP [cytosol] + L Glycinylmethionine [periplasm] + H2O [cytosol] → ADP [cytosol] + L Glycinylmethionine [cytosol] + H+ [cytosol] + Phosphate [cytosol]. L Glycinylmethionine  Gly Met  transport via ABC system  periplasm, encoded by k141_73_148 and k141_73_149 and k141_73_150 and k141_73_151 and k141_73_152.
- ATP [cytosol] + Glycylphenylalanine [periplasm] + H2O [cytosol] → ADP [cytosol] + Glycylphenylalanine [cytosol] + H+ [cytosol] + Phosphate [cytosol]. L Glycinilphenylalanin  Gly Phe  transport via ABC system  periplasm, encoded by k141_73_148 and k141_73_149 and k141_73_150 and k141_73_151 and k141_73_152.
- ATP [cytosol] + L glycinylserine [periplasm] + H2O [cytosol] → ADP [cytosol] + L glycinylserine [cytosol] + H+ [cytosol] + Phosphate [cytosol]. L Glycinylserine  Gly Ser  transport via ABC system  periplasm, encoded by k141_73_148 and k141_73_149 and k141_73_150 and k141_73_151 and k141_73_152.
- ATP [cytosol] + H2O [cytosol] + L histidinylglycine [periplasm] → ADP [cytosol] + H+ [cytosol] + L histidinylglycine [cytosol] + Phosphate [cytosol]. L Histidinylglycine  His Gly  transport via ABC system  periplasm, encoded by k141_73_148 and k141_73_149 and k141_73_150 and k141_73_151 and k141_73_152.
- ATP [cytosol] + H2O [cytosol] + L histidinylhistidine [periplasm] → ADP [cytosol] + H+ [cytosol] + L histidinylhistidine [cytosol] + Phosphate [cytosol]. L Histidinylhistidine  His His  transport via ABC system  periplasm, encoded by k141_73_148 and k141_73_149 and k141_73_150 and k141_73_151 and k141_73_152.
- ATP [cytosol] + H2O [cytosol] + Leucylleucine [periplasm] → ADP [cytosol] + H+ [cytosol] + Leucylleucine [cytosol] + Phosphate [cytosol]. L leucylleucine  leuleu  transport via ABC system  periplasm, encoded by k141_73_148 and k141_73_149 and k141_73_150 and k141_73_151 and k141_73_152.
- ATP [cytosol] + H2O [cytosol] + Phenylacetaldehyde [periplasm] → ADP [cytosol] + H+ [cytosol] + Phenylacetaldehyde [cytosol] + Phosphate [cytosol]. Phenylacetaldehyde transport via ABC system  periplasm, encoded by k141_115_47.
- ATP [cytosol] + H2O [cytosol] + Phenethylamine [periplasm] → ADP [cytosol] + H+ [cytosol] + Phenethylamine [cytosol] + Phosphate [cytosol]. Phenyl ethylamine transport via ABC system  periplasm, encoded by k141_115_47.
- ATP [cytosol] + H2O [cytosol] + Siroheme [periplasm] → ADP [cytosol] + H+ [cytosol] + Phosphate [cytosol] + Siroheme [cytosol]. Siroheme transport via ABC system  periplasm to cytosol, encoded by k141_19_13 and k141_19_14 and k141_19_18.
- ATP [cytosol] + H2O [cytosol] + Urea [periplasm] → ADP [cytosol] + H+ [cytosol] + Phosphate [cytosol] + Urea [cytosol]. Urea transport via ABC system (periplasm), encoded by k141_19_79 and k141_19_81 and k141_19_82.
- ATP [cytosol] + H2O [cytosol] + Pentanesulfonate [periplasm] → ADP [cytosol] + H+ [cytosol] + Pentanesulfonate [cytosol] + Phosphate [cytosol]. Pentanesulfonate transport via ABC system  periplasm, encoded by (k141_119_178 and k141_119_179 and k141_119_180) or (k141_18_72 and k141_18_74 and k141_18_75).

Genes: k141_15_18, k141_53_32, k141_89_99, k141_73_148, k141_73_149, k141_73_150, k141_73_151, k141_73_152, k141_19_76, k141_19_79, k141_19_80, k141_19_81, k141_19_82, k141_115_47, k141_19_13, k141_19_14, k141_19_18, k141_119_178, k141_119_179, k141_119_180, k141_18_72, k141_18_74, k141_18_75

Subsystem: Transport, ABC system